# Pentose and glucuronate interconversions - Listeria monocytogenes EGD (serotype 1/2a)
KEGG pathway lmod00040
Organism: Listeria monocytogenes EGD (serotype 1/2a) (Prokaryotes > Bacteria > Bacilli > Listeria)
Projected from a reference pathway through KEGG orthologs, so not all of it need apply to this organism.
Class: Metabolism > Carbohydrate metabolism

Reactions
- D-Glucose 1-phosphate => UDP-glucose. UTP + D-Glucose 1-phosphate <=> Diphosphate + UDP-glucose (R00289, EC 2.7.7.9). Catalysed by UTP--glucose-1-phosphate uridylyltransferase: LMON_1088.
- L-Xylulose <=> L-Xylulose 1-phosphate. ATP + L-Xylulose <=> ADP + L-Xylulose 1-phosphate (R01902, EC 2.7.1.5). Catalysed by rhamnulokinase: LMON_2867.
- L-Xylulose 1-phosphate <=> Glycerone phosphate + Glycolaldehyde (R01785, EC 4.1.2.19). Catalysed by rhamnulose-1-phosphate aldolase: LMON_2865.
- D-Ribulose 5-phosphate <=> D-Xylulose 5-phosphate (R01529, EC 5.1.3.1). Catalysed by ribulose-phosphate 3-epimerase: LMON_1886, LMON_2682, LMON_2684.
- D-Ribitol 5-phosphate <=> D-Ribulose 5-phosphate. D-Ribitol 5-phosphate + NADP+ <=> D-Ribulose 5-phosphate + NADPH + H+ (R01525, EC 1.1.1.405). Catalysed by ribitol-5-phosphate 2-dehydrogenase (NADP+): LMON_1097.
- D-Ribulose 1-phosphate <=> Glycerone phosphate + Glycolaldehyde (R12696, EC 4.1.2.17). Catalysed by L-fuculose-phosphate aldolase: LMON_2165.
- D-Ribitol 5-phosphate <=> CDP-ribitol. CTP + D-Ribitol 5-phosphate <=> Diphosphate + CDP-ribitol (R02921, EC 2.7.7.40). Catalysed by D-ribitol-5-phosphate cytidylyltransferase: LMON_1096.
